# Lysine degradation - Ligilactobacillus salivarius JCM1046
KEGG pathway lsj00310
Organism: Ligilactobacillus salivarius JCM1046 (Prokaryotes > Bacteria > Bacilli > Ligilactobacillus)
Projected from a reference pathway through KEGG orthologs, so not all of it need apply to this organism.
Class: Metabolism > Amino acid metabolism

## Reactions
* 5-Oxopentanoate <=> Glutarate. 5-Oxopentanoate + NAD+ + H2O <=> Glutarate + NADH + H+ (R02401, EC 1.2.1.20). Catalysed by succinate-semialdehyde dehydrogenase / glutarate-semialdehyde dehydrogenase: LSJ_1287c.
* Enzyme N6-(dihydrolipoyl)lysine => Enzyme N6-(lipoyl)lysine. Enzyme N6-(dihydrolipoyl)lysine + NAD+ <=> Enzyme N6-(lipoyl)lysine + NADH + H+ (R07618, EC 1.8.1.4). Catalysed by dihydrolipoyl dehydrogenase: lpd (LSJ_0186).
* D-Lysine <=> 6-Amino-2-oxohexanoate. D-Lysine + 2-Oxo acid <=> 6-Amino-2-oxohexanoate + D-Amino acid (R02851, EC 2.6.1.21). Catalysed by D-alanine transaminase: LSJ_1709.

## Compounds on the reference map, across all species
Acetyl-CoA; 2-Oxoglutarate; Glycine; Succinate; L-Lysine; Thiamin diphosphate; Butanoyl-CoA; Acetoacetate; 2-Oxoadipate; Acetoacetyl-CoA; L-Pipecolate; 5-Aminopentanoate; N6-(L-1,3-Dicarboxypropyl)-L-lysine; (S)-2,3,4,5-Tetrahydropyridine-2-carboxylate; Carnitine; Glutarate; Glutaryl-CoA; D-Lysine; Crotonoyl-CoA; L-2-Aminoadipate; 5-Aminopentanamide; (R)-2-Hydroxyglutarate; (3S)-3,6-Diaminohexanoate; (S)-3-Hydroxybutanoyl-CoA; 4-Trimethylammoniobutanal; 4-Trimethylammoniobutanoate; (3S,5S)-3,5-Diaminohexanoate; Procollagen 5-hydroxy-L-lysine; (3S)-3-Hydroxy-N6,N6,N6-trimethyl-L-lysine; Cadaverine; Protein lysine; N6-Acetyl-L-lysine; 5-Acetamidopentanoate; (S)-2-Hydroxyglutarate; 6-Amino-2-oxohexanoate; 5-Oxopentanoate; 5-Phosphooxy-L-lysine; (S)-5-Amino-3-oxohexanoic acid; N6,N6,N6-Trimethyl-L-lysine; D-Lysopine; L-2-Aminoadipate 6-semialdehyde; Delta1-Piperideine-2-carboxylate; 5-(D-Galactosyloxy)-L-lysine-procollagen; (2R,5S)-2,5-Diaminohexanoate; L-3-Aminobutyryl-CoA; Protein N6-methyl-L-lysine; Protein N6,N6-dimethyl-L-lysine; Protein N6,N6,N6-trimethyl-L-lysine; 6-Acetamido-2-oxohexanoate; 2-Amino-5-oxohexanoate; [Dihydrolipoyllysine-residue succinyltransferase] S-glutaryldihydrolipoyllysine; 5-Aminopentanal; Enzyme N6-(lipoyl)lysine; Enzyme N6-(dihydrolipoyl)lysine; L-Hydroxylysine; 4-Carboxy-1-hydroxybutyryl-ThPP

## Related pathways
* Citrate cycle (TCA cycle); Lysine biosynthesis; Biotin metabolism
